One subsystem of EMBL GEMs Lactobacillus florum DSM 22689 JCM 16035, a genome-scale metabolic model of Lactobacillus florum DSM 22689 JCM 16035: 42 reactions and 10 genes.
The model file names no subsystems; reactions are grouped by the subsystem or pathway that their identifiers have in BiGG, VMH, KEGG or MetaCyc, so a group may be only a fragment of its pathway.

- 1,2-Diacyl-sn-glycerol (didodecanoyl, n-C12:0) [periplasm] → 1,2-Diacyl-sn-glycerol (didodecanoyl, n-C12:0) [cytosol]. 1,2 diacylglycerol transport via flipping (periplasm to cytoplasm, n-C12:0), no gene assigned.
- 1,2-Diacyl-sn-glycerol (ditetradecanoyl, n-C14:0) [periplasm] → 1,2-Diacyl-sn-glycerol (ditetradecanoyl, n-C14:0) [cytosol]. 1,2 diacylglycerol transport via flipping (periplasm to cytoplasm, n-C14:0), no gene assigned.
- 1,2-Diacyl-sn-glycerol (ditetradec-7-enoyl, n-C14:1) [periplasm] → 1,2-Diacyl-sn-glycerol (ditetradec-7-enoyl, n-C14:1) [cytosol]. 1,2 diacylglycerol transport via flipping (periplasm to cytoplasm, n-C14:1), no gene assigned.
- 1,2-Diacyl-sn-glycerol (dihexadecanoyl, n-C16:0) [periplasm] → 1,2-Diacyl-sn-glycerol (dihexadecanoyl, n-C16:0) [cytosol]. 1,2 diacylglycerol transport via flipping (periplasm to cytoplasm, n-C16:0), no gene assigned.
- 1,2-Diacyl-sn-glycerol (dioctadec-11-enoyl, n-C18:1) [periplasm] → 1,2-Diacyl-sn-glycerol (dioctadec-11-enoyl, n-C18:1) [cytosol]. 1,2 diacylglycerol transport via flipping (periplasm to cytoplasm, n-C18:1), no gene assigned.
- 2-octadecanoyl-sn-glycerol 3-phosphate [periplasm] → 2-octadecanoyl-sn-glycerol 3-phosphate [cytosol]. 2-Acyl-sn-glycero-3-phosphatidate (n-C18:0) transporter via facilitated diffusion (periplasm), no gene assigned.
- 2-octadec-11-enoyl-sn-glycerol 3-phosphate [periplasm] → 2-octadec-11-enoyl-sn-glycerol 3-phosphate [cytosol]. 2-Acyl-sn-glycero-3-phosphatidate (n-C18:1) transporter via facilitated diffusion (periplasm), no gene assigned.
- 2-Acyl-sn-glycero-3-phosphoethanolamine (n-C12:0) [periplasm] → 2-Acyl-sn-glycero-3-phosphoethanolamine (n-C12:0) [cytosol]. 2-Acyl-sn-glycero-3-phosphoethanolamine (n-C12:0) transporter via facilitated diffusion (periplasm), no gene assigned.
- 2-Acyl-sn-glycero-3-phosphoethanolamine (n-C14:0) [periplasm] → 2-Acyl-sn-glycero-3-phosphoethanolamine (n-C14:0) [cytosol]. 2-Acyl-sn-glycero-3-phosphoethanolamine (n-C14:0) transporter via facilitated diffusion (periplasm), no gene assigned.
- 2-Acyl-sn-glycero-3-phosphoethanolamine (n-C14:1) [periplasm] → 2-Acyl-sn-glycero-3-phosphoethanolamine (n-C14:1) [cytosol]. 2-Acyl-sn-glycero-3-phosphoethanolamine (n-C14:1) transporter via facilitated diffusion (periplasm), no gene assigned.
- 2-Acyl-sn-glycero-3-phosphoethanolamine (n-C16:0) [periplasm] → 2-Acyl-sn-glycero-3-phosphoethanolamine (n-C16:0) [cytosol]. 2-Acyl-sn-glycero-3-phosphoethanolamine (n-C16:0) transporter via facilitated diffusion (periplasm), no gene assigned.
- 2-Acyl-sn-glycero-3-phosphoethanolamine (n-C18:0) [periplasm] → 2-Acyl-sn-glycero-3-phosphoethanolamine (n-C18:0) [cytosol]. 2-Acyl-sn-glycero-3-phosphoethanolamine (n-C18:0) transporter via facilitated diffusion (periplasm), no gene assigned.
- 2-Acyl-sn-glycero-3-phosphoethanolamine (n-C18:1) [periplasm] → 2-Acyl-sn-glycero-3-phosphoethanolamine (n-C18:1) [cytosol]. 2-Acyl-sn-glycero-3-phosphoethanolamine (n-C18:1) transporter via facilitated diffusion (periplasm), no gene assigned.
- 2-Acyl-sn-glycero-3-phosphoglycerol (n-C14:1) [periplasm] → 2-Acyl-sn-glycero-3-phosphoglycerol (n-C14:1) [cytosol]. 2-Acyl-sn-glycero-3-phosphoglycerol (n-C14:1) transporter via facilitated diffusion (periplasm), no gene assigned.
- Aminoimidazole-riboside [periplasm] ⇌ Aminoimidazole-riboside [cytosol]. Aminoimidazole riboside facilitated transport periplasm, no gene assigned.
- ATP [cytosol] + H2O [cytosol] + L-Arginine [periplasm] → ADP [cytosol] + L-Arginine [cytosol] + H+ [cytosol] + Phosphate [cytosol]. L-arginine transport via ABC system (periplasm) (EC 3.6.3.21), encoded by WP_009166821.1 and WP_009167082.1.
- Ornithine [cytosol] + L-Arginine [periplasm] ⇌ L-Arginine [cytosol] + Ornithine [periplasm]. Arginine/ornithine antiporter (periplasm), encoded by WP_056961310.1 or WP_082619226.1.
- ATP [cytosol] + H2O [cytosol] + Calcium [periplasm] → ADP [cytosol] + Calcium [cytosol] + H+ [cytosol] + Phosphate [cytosol]. Calcium transport via ABC system (periplasm) (EC 3.6.3.8), encoded by WP_051393786.1.
- Formaldehyde [periplasm] ⇌ Formaldehyde [cytosol]. Formaldehyde transport via diffusion (periplasm), spontaneous (no gene).
- D-Gluconate [periplasm] + H+ [periplasm] ⇌ D-Gluconate [cytosol] + H+ [cytosol]. D-gluconate transport via proton symport, reversible (periplasm), no gene assigned.
- Glycerol [cytosol] ⇌ Glycerol [periplasm]. Glycerol transport via channel (periplasm), spontaneous (no gene).
- H2O [periplasm] ⇌ H2O [cytosol]. H2O transport via diffusion (periplasm), spontaneous (no gene).
- ATP [cytosol] + H2O [cytosol] + L-Histidine [periplasm] → ADP [cytosol] + H+ [cytosol] + L-Histidine [cytosol] + Phosphate [cytosol]. L-histidine transport via ABC system (periplasm) (EC 3.6.3.21), encoded by WP_009166821.1 and WP_009167082.1.
- H+ [periplasm] + L-Histidine [periplasm] ⇌ H+ [cytosol] + L-Histidine [cytosol]. L-histidine reversible transport via proton symport (periplasm), no gene assigned.
- ATP [cytosol] + H2O [cytosol] + L-Lysine [periplasm] → ADP [cytosol] + H+ [cytosol] + L-Lysine [cytosol] + Phosphate [cytosol]. L-lysine transport via ABC system (periplasm) (EC 3.6.3.21), encoded by WP_009166821.1 and WP_009167082.1.
- H+ [periplasm] + L-Lysine [periplasm] → H+ [cytosol] + L-Lysine [cytosol]. L-lysine transport in via proton symport (periplasm), encoded by WP_009166848.1.
- H+ [periplasm] + S-Methyl-L-methionine [periplasm] → H+ [cytosol] + S-Methyl-L-methionine [cytosol]. S-methylmethionine permease (periplasm), encoded by WP_056961757.1.
- ATP [cytosol] + H2O [cytosol] + 1,2-ditetradec-7-enoyl-sn-glycerol 3-phosphate [cytosol] → ADP [cytosol] + H+ [cytosol] + Phosphate [cytosol] + 1,2-ditetradec-7-enoyl-sn-glycerol 3-phosphate [periplasm]. Phosphatidate transport via ABC system (n-C14:1, periplasm), encoded by WP_051393779.1.
- ATP [cytosol] + H2O [cytosol] + 1,2-dihexadecanoyl-sn-glycerol 3-phosphate [cytosol] → ADP [cytosol] + H+ [cytosol] + Phosphate [cytosol] + 1,2-dihexadecanoyl-sn-glycerol 3-phosphate [periplasm]. Phosphatidate transport via ABC system (n-C16:0, periplasm), encoded by WP_051393779.1.
- ATP [cytosol] + H2O [cytosol] + 1,2-dioctadecanoyl-sn-glycerol 3-phosphate [cytosol] → ADP [cytosol] + H+ [cytosol] + Phosphate [cytosol] + 1,2-dioctadecanoyl-sn-glycerol 3-phosphate [periplasm]. Phosphatidate transport via ABC system (n-C18:0, periplasm), encoded by WP_051393779.1.
- ATP [cytosol] + H2O [cytosol] + 1,2-dioctadec-11-enoyl-sn-glycerol 3-phosphate [cytosol] → ADP [cytosol] + H+ [cytosol] + Phosphate [cytosol] + 1,2-dioctadec-11-enoyl-sn-glycerol 3-phosphate [periplasm]. Phosphatidate transport via ABC system (n-C18:1, periplasm), encoded by WP_051393779.1.
- ATP [cytosol] + H2O [cytosol] + Phosphatidylethanolamine (didodecanoyl, n-C12:0) [cytosol] → ADP [cytosol] + H+ [cytosol] + Phosphate [cytosol] + Phosphatidylethanolamine (didodecanoyl, n-C12:0) [periplasm]. Phosphatidylethanolamine transport via ABC system (n-C12:0, periplasm), encoded by WP_035422085.1 or WP_051393779.1.
- ATP [cytosol] + H2O [cytosol] + Phosphatidylethanolamine (ditetradecanoyl, n-C14:0) [cytosol] → ADP [cytosol] + H+ [cytosol] + Phosphate [cytosol] + Phosphatidylethanolamine (ditetradecanoyl, n-C14:0) [periplasm]. Phosphatidylethanolamine transport via ABC system (n-C14:0, periplasm), encoded by WP_051393779.1.
- ATP [cytosol] + H2O [cytosol] + Phosphatidylethanolamine (ditetradec-7-enoyl, n-C14:1) [cytosol] → ADP [cytosol] + H+ [cytosol] + Phosphate [cytosol] + Phosphatidylethanolamine (ditetradec-7-enoyl, n-C14:1) [periplasm]. Phosphatidylethanolamine transport via ABC system (n-C14:1, periplasm), encoded by WP_051393779.1.
- ATP [cytosol] + H2O [cytosol] + Phosphatidylethanolamine (dihexadecanoyl, n-C16:0) [cytosol] → ADP [cytosol] + H+ [cytosol] + Phosphate [cytosol] + Phosphatidylethanolamine (dihexadecanoyl, n-C16:0) [periplasm]. Phosphatidylethanolamine transport via ABC system (n-C16:0, periplasm), encoded by WP_035422085.1 or WP_051393779.1.
- ATP [cytosol] + H2O [cytosol] + Phosphatidylethanolamine (dioctadecanoyl, n-C18:0) [cytosol] → ADP [cytosol] + H+ [cytosol] + Phosphate [cytosol] + Phosphatidylethanolamine (dioctadecanoyl, n-C18:0) [periplasm]. Phosphatidylethanolamine transport via ABC system (n-C18:0, periplasm), encoded by WP_035422085.1 or WP_051393779.1.
- ATP [cytosol] + H2O [cytosol] + Phosphatidylethanolamine (dioctadec-11-enoyl, n-C18:1) [cytosol] → ADP [cytosol] + H+ [cytosol] + Phosphate [cytosol] + Phosphatidylethanolamine (dioctadec-11-enoyl, n-C18:1) [periplasm]. Phosphatidylethanolamine transport via ABC system (n-C18:1, periplasm), encoded by WP_035422085.1 or WP_051393779.1.
- ATP [cytosol] + H2O [cytosol] + Phosphatidylglycerol (didodecanoyl, n-C12:0) [cytosol] → ADP [cytosol] + H+ [cytosol] + Phosphate [cytosol] + Phosphatidylglycerol (didodecanoyl, n-C12:0) [periplasm]. Phosphatidylglycerol transport via ABC system (n-C12:0, periplasm), encoded by WP_051393779.1.
- ATP [cytosol] + H2O [cytosol] + Phosphatidylglycerol (ditetradecanoyl, n-C14:0) [cytosol] → ADP [cytosol] + H+ [cytosol] + Phosphate [cytosol] + Phosphatidylglycerol (ditetradecanoyl, n-C14:0) [periplasm]. Phosphatidylglycerol transport via ABC system (n-C14:0, periplasm), encoded by WP_051393779.1.
- ATP [cytosol] + H2O [cytosol] + Phosphatidylglycerol (ditetradec-7-enoyl, n-C14:1) [cytosol] → ADP [cytosol] + H+ [cytosol] + Phosphate [cytosol] + Phosphatidylglycerol (ditetradec-7-enoyl, n-C14:1) [periplasm]. Phosphatidylglycerol transport via ABC system (n-C14:1, periplasm), encoded by WP_051393779.1.
- ATP [cytosol] + H2O [cytosol] + D Arabinose [periplasm] → ADP [cytosol] + H+ [cytosol] + Phosphate [cytosol] + D Arabinose [cytosol]. D-arabinose transport via ABC system (periplasm), no gene assigned.
- H+ [periplasm] + D Arabinose [cytosol] → H+ [cytosol] + D Arabinose [periplasm]. D-arabinose transport via proton antiport (periplasm), encoded by WP_009166574.1.

Subsystem: Transport, Inner Membrane